D-Arginine and D-ornithine metabolism in Azoarcus sp. (strain BH72)
Subsystem of Path2Models BMID000000140289, a genome-scale metabolic model of Azoarcus sp. (strain BH72). It holds 4 reactions and 2 genes.
The model assigns no subsystems; reactions are grouped by the KEGG pathway of their KEGG reaction, so a group may be only a fragment of its pathway. Arrows are two-way because the pipeline did not curate directions.

- D-argininium(1+) + a 2-oxocarboxylate ⇌ 5-guanidino-2-oxopentanoate + a D-amino acid in the intracellular. D-Arginine:2-oxoglutarate aminotransferase (EC 2.6.1.21), encoded by azo0181. KEGG R02924.
- D-ornithinium(1+) + a 2-oxocarboxylate ⇌ 5-amino-2-oxopentanoic acid zwitterion + a D-amino acid in the intracellular. D-Ornithine:2-oxoglutarate aminotransferase (EC 2.6.1.21), encoded by azo0181 or azo1919. KEGG R02459.
- NH4(+) + 5-amino-2-oxopentanoic acid zwitterion + hydrogen peroxide ⇌ D-ornithinium(1+) + H2O + dioxygen in the intracellular. D-Ornithine:oxygen oxidoreductase (deaminating) (EC 1.4.3.3), encoded by azo1919 or azo0181. KEGG R02457.
- D-argininium(1+) + H2O + dioxygen ⇌ 5-guanidino-2-oxopentanoate + NH4(+) + hydrogen peroxide in the intracellular. D-Arginine:oxygen oxidoreductase (deaminating) (EC 1.4.3.3), encoded by azo1919. KEGG R02923.

Genes: azo1919, azo0181